Cardiolipin Biosynthesis CL(18:1(9Z)/18:1(9Z)/18:2(9Z,12Z)/20:4(5Z,8Z,11Z,14Z)) (SMP0079251, PW080267)

Organism: Bos taurus
Category: Metabolic

Description:
Cardiolipin (CL) is an important component of the inner mitochondrial membrane where it constitutes about 20% of the total lipid composition. It is essential for the optimal function of numerous enzymes that are involved in mitochondrial energy metabolism. (Wikipedia) Cardiolipin biosynthesis occurs mainly in the mitochondria, but there also exists an alternative synthesis route for CDP-diacylglycerol that takes place in the endoplasmic reticulum. This second route may supplement this pathway. All membrane-localized enzymes are coloured dark green in the image. First, dihydroxyacetone phosphate (or glycerone phosphate) from glycolysis is used by the cytosolic enzyme glycerol-3-phosphate dehydrogenase [NAD(+)] to synthesize sn-glycerol 3-phosphate. Second, the mitochondrial outer membrane enzyme glycerol-3-phosphate acyltransferase esterifies an acyl-group to the sn-1 position of sn-glycerol 3-phosphate to form 1-acyl-sn-glycerol 3-phosphate (lysophosphatidic acid or LPA). Third, the enzyme 1-acyl-sn-glycerol-3-phosphate acyltransferase converts LPA into phosphatidic acid (PA or 1,2-diacyl-sn-glycerol 3-phosphate) by esterifying an acyl-group to the sn-2 position of the glycerol backbone. PA is then transferred to the inner mitochondrial membrane to continue cardiolipin synthesis. Fourth, magnesium-dependent phosphatidate cytidylyltransferase catalyzes the conversion of PA into CDP-diacylglycerol. Fifth, CDP-diacylglycerol--glycerol-3-phosphate 3-phosphatidyltransferase synthesizes phosphatidylglycerophosphate (PGP). Sixth, phosphatidylglycerophosphatase and protein-tyrosine phosphatase dephosphorylates PGP to form phosphatidylglycerol (PG). Last, cardiolipin synthase catalyzes the synthesis of cardiolipin by transferring a phosphatidyl group from a second CDP-diacylglycerol to PG. It requires a divalent metal cation cofactor.

Reactions:
1. NADH + Dihydroxyacetone phosphate + Hydrogen Ion => NAD + Glycerol 3-phosphate; catalysed by Glycerol-3-phosphate dehydrogenase [NAD(+)], cytoplasmic (GPD1)
2. Oleoyl-CoA + Glycerol 3-phosphate => Coenzyme A + LPA(18:1(9Z)/0:0); catalysed by Dihydroxyacetone phosphate acyltransferase (GNPAT)
3. LPA(18:1(9Z)/0:0) + Oleoyl-CoA => Coenzyme A + PA(18:1(9Z)/18:1(9Z)); catalysed by 1-acyl-sn-glycerol-3-phosphate acyltransferase delta (AGPAT4)
4. Transport: PA(18:1(9Z)/18:1(9Z)) [Mitochondrial Outer Membrane] => PA(18:1(9Z)/18:1(9Z)) [Mitochondrial Inner Membrane]
5. Cytidine triphosphate + PA(18:1(9Z)/18:1(9Z)) => CDP-DG(18:1(9Z)/18:1(9Z)) + Pyrophosphate; catalysed by Phosphatidate cytidylyltransferase 2 (CDS2); EC 2.7.7.41
6. CDP-DG(18:1(9Z)/18:1(9Z)) + Glycerol 3-phosphate => Cytidine monophosphate + PGP(18:1(9Z)/18:1(9Z)); catalysed by CDP-diacylglycerol--glycerol-3-phosphate 3-phosphatidyltransferase, mitochondrial (PGS1); EC 2.7.8.5
7. Water + PGP(18:1(9Z)/18:1(9Z)) => PG(18:1(9Z)/18:1(9Z)) + Phosphate; catalysed by Protein tyrosine phosphatase, mitochondrial 1 (PTPMT1)
8. CDP-DG(18:2(9Z,12Z)/20:4(5Z,8Z,11Z,14Z)) + PG(18:1(9Z)/18:1(9Z)) => Cytidine monophosphate + CL(18:1(9Z)/18:1(9Z)/18:2(9Z,12Z)/20:4(5Z,8Z,11Z,14Z)); catalysed by CRLS1 protein (CRLS1)

Linked pathways:
Glycolysis via Dihydroxyacetone phosphate

Proteins:
Glycerol-3-phosphate dehydrogenase [NAD(+)], cytoplasmic (GPD1, Q5EA88); Phosphatidate cytidylyltransferase 2 (CDS2, A0JNC1); Dihydroxyacetone phosphate acyltransferase (GNPAT, A4IF87); CDP-diacylglycerol--glycerol-3-phosphate 3-phosphatidyltransferase, mitochondrial (PGS1, Q2KJ28); CRLS1 protein (CRLS1, A5PJS7); Protein tyrosine phosphatase, mitochondrial 1 (PTPMT1, Q2NKZ7); 1-acyl-sn-glycerol-3-phosphate acyltransferase delta (AGPAT4, Q5E9R2)

Metabolites:
CDP-DG(18:1(9Z)/18:1(9Z)); CDP-DG(18:2(9Z,12Z)/20:4(5Z,8Z,11Z,14Z)); CL(18:1(9Z)/18:1(9Z)/18:2(9Z,12Z)/20:4(5Z,8Z,11Z,14Z)); Coenzyme A; Cytidine monophosphate; Cytidine triphosphate; Dihydroxyacetone phosphate; Glycerol 3-phosphate; Hydrogen Ion; LPA(18:1(9Z)/0:0); NAD; NADH; Oleoyl-CoA; PA(18:1(9Z)/18:1(9Z)); PG(18:1(9Z)/18:1(9Z)); PGP(18:1(9Z)/18:1(9Z)); Phosphate; Pyrophosphate; Water